One subsystem of P2_D5 (Mvgnu/glyclact), a genome-scale metabolic model of an organism or community that the file does not name: 6 reactions and 7 genes.
The model file names no subsystems; reactions are grouped by the subsystem or pathway that their identifiers have in BiGG, VMH, KEGG or MetaCyc, so a group may be only a fragment of its pathway.

- L 2 Aminoadipate 6 semialdehyde + H2O + NAD+ => L 2 Aminoadipate + 2 H+ + NADH in the cytosol. L-aminoadipate-semialdehyde dehydrogenase (NADH) (EC 1.2.1.31), no gene assigned.
- 2 Oxoadipate + L-Glutamate <=> L 2 Aminoadipate + 2-Oxoglutarate in the cytosol. 2 aminoadipate transaminase (EC 2.6.1.39), encoded by NAIGPMMC_02642 or NAIGPMMC_03174.
- 5-Aminopentanoate + 2-Oxoglutarate <=> L-Glutamate + 5-Oxopentanoate in the cytosol. 5-aminopentanoate:2-oxoglutarate aminotransferase (EC 2.6.1.48), encoded by NAIGPMMC_00864.
- H2O + NAD+ + 5-Oxopentanoate <=> Glutarate + 2 H+ + NADH in the cytosol. Glutarate-semialdehyde:NAD+ oxidoreductase (EC 1.2.1.20), encoded by NAIGPMMC_00876 or NAIGPMMC_03560 or NAIGPMMC_04478.
- ATP + CoA + Glutarate => ADP + Glutaryl-CoA mitochondria + Phosphate in the cytosol. Glutaryl-CoA synthetase (EC 6.2.1.6), encoded by NAIGPMMC_04439.
- L-Lysine <=> D-Lysine in the cytosol. Lysine racemase (EC 5.1.1.5, 5.1.1.9), no gene assigned.

Subsystem: Lysine metabolism